One subsystem of iEhel (maureencarey/paradigm), a genome-scale metabolic model of an organism or community that the file does not name: 6 reactions.
The model file names no subsystems; reactions are grouped by the subsystem or pathway that their identifiers have in BiGG, VMH, KEGG or MetaCyc, so a group may be only a fragment of its pathway.

- Acetate + ATP + CoA → Acetyl-CoA + AMP + Diphosphate in the cytoplasm. Acetyl-CoA synthetase (EC 6.2.1.1), no gene assigned.
- Acetyl-CoA + ATP + Bicarbonate → ADP + Malonyl CoA + Phosphate in the cytoplasm. Acetyl-CoA carboxylase (EC 6.4.1.2), no gene assigned.
- 2 Ferricytochrome c C42H52FeN8O6S2 + L-Lactate → 2 Ferrocytochrome c + Pyruvate in the cytoplasm. L LACD, no gene assigned.
- Acetaldehyde + H+ + Pyruvate → R Acetoin + CO2 in the cytoplasm. Pyruvate decarboxylase  acetoin forming, no gene assigned.
- Acetaldehyde + H+ + NADPH → Ethanol + NADP+ in the cytoplasm. Alcohol dehydrogenase (ethanol, NADP), chloroplast (EC 1.1.1.184, 1.1.1.1, 1.1.1.2, 1.1.1.21, 1.1.1.71), no gene assigned.
- 2-(alpha-Hydroxyethyl)thiamine diphosphate + Lipoamide → S-Acetyldihydrolipoamide + Thiamine diphosphate in the cytoplasm. Pyruvate dehydrogenase (lipoamide), mitochondrial irreversible (EC 1.2.4.1), no gene assigned.

Subsystem: Pyruvate metabolism